A KEGG organism pathway
Organism: Hymenobacter sp. BT18 (Prokaryotes > Bacteria > Bacteroidota > Hymenobacter)
Projected from a reference pathway through KEGG orthologs, so not all of it need apply to this organism.

[Reaction sequence 1]
1) D-Fructose 6-phosphate <=> D-Mannose 6-phosphate. D-Mannose 6-phosphate <=> D-Fructose 6-phosphate (R00772, EC 5.3.1.8). Catalysed by mannose-6-phosphate isomerase: HER32_17690, HER32_02560.
2) D-Mannose 6-phosphate <=> D-Mannose 1-phosphate (R01818, EC 5.4.2.8). Catalysed by phosphomannomutase: glmM (HER32_12900).
3) D-Mannose 1-phosphate <=> GDP-mannose. GTP + D-Mannose 1-phosphate <=> Diphosphate + GDP-mannose (R00885, EC 2.7.7.13). Catalysed by mannose-1-phosphate guanylyltransferase: HER32_06930.

[Reaction sequence 2]
1) alpha-D-Galactose => alpha-D-Galactose 1-phosphate. ATP + alpha-D-Galactose <=> ADP + alpha-D-Galactose 1-phosphate (R01092, EC 2.7.1.6). Catalysed by galactokinase: galK (HER32_10655), galK (HER32_17425).
2) alpha-D-Galactose 1-phosphate <=> UDP-alpha-D-galactose. UDP-glucose + alpha-D-Galactose 1-phosphate <=> D-Glucose 1-phosphate + UDP-alpha-D-galactose (R00955, EC 2.7.7.12). Catalysed by UDPglucose--hexose-1-phosphate uridylyltransferase: HER32_17420.

[Reaction sequence 3]
1) UDP-glucose => UDP-glucuronate. UDP-glucose + H2O + 2 NAD+ <=> UDP-glucuronate + 2 NADH + 2 H+ (R00286, EC 1.1.1.22). Catalysed by UDPglucose 6-dehydrogenase: HER32_15530.
2) UDP-glucuronate <=> UDP-D-galacturonate (R01385, EC 5.1.3.6). Catalysed by UDP-glucuronate 4-epimerase: HER32_00715.

[Reaction sequence 4 (genes listed for only part of it)]
1) D-Fructose 6-phosphate => D-Glucosamine 6-phosphate. L-Glutamine + D-Fructose 6-phosphate <=> L-Glutamate + D-Glucosamine 6-phosphate (R00768, EC 2.6.1.16). Catalysed by glutamine---fructose-6-phosphate transaminase (isomerizing): glmS (HER32_10105).
2) D-Glucosamine 6-phosphate <=> alpha-D-Glucosamine 1-phosphate. Reaction R02060. No gene is listed for this step.
3) alpha-D-Glucosamine 1-phosphate => N-Acetyl-alpha-D-glucosamine 1-phosphate. Reaction R05332. No gene is listed for this step.
4) N-Acetyl-alpha-D-glucosamine 1-phosphate => UDP-N-acetyl-alpha-D-glucosamine. Reaction R00416. No gene is listed for this step.
5) UDP-N-acetyl-alpha-D-glucosamine => UDP-N-acetyl-3-(1-carboxyvinyl)-D-glucosamine. Phosphoenolpyruvate + UDP-N-acetyl-alpha-D-glucosamine <=> UDP-N-acetyl-3-(1-carboxyvinyl)-D-glucosamine + Orthophosphate (R00660, EC 2.5.1.7). Catalysed by UDP-N-acetylglucosamine 1-carboxyvinyltransferase: murA (HER32_18830).
6) UDP-N-acetyl-3-(1-carboxyvinyl)-D-glucosamine => UDP-N-acetylmuramate. UDP-N-acetylmuramate + NAD+ <=> UDP-N-acetyl-3-(1-carboxyvinyl)-D-glucosamine + NADH + H+ (R03191, EC 1.3.1.98). Catalysed by UDP-N-acetylmuramate dehydrogenase: murB (HER32_02335). Alternatively: UDP-N-acetylmuramate + NADP+ <=> UDP-N-acetyl-3-(1-carboxyvinyl)-D-glucosamine + NADPH + H+ (R03192, EC 1.3.1.98). Catalysed by UDP-N-acetylmuramate dehydrogenase: murB.

[Further reactions]
- 1,6-Anhydro-N-acetyl-beta-muramate => N-Acetylmuramic acid 6-phosphate. ATP + 1,6-Anhydro-N-acetyl-beta-muramate + H2O <=> ADP + N-Acetylmuramic acid 6-phosphate (R12755, EC 2.7.1.170). Catalysed by anhydro-N-acetylmuramic acid kinase: HER32_07660.
- alpha-D-Glucose 6-phosphate <=> D-Glucose 1-phosphate. D-Glucose 1-phosphate <=> alpha-D-Glucose 6-phosphate (R00959, EC 5.4.2.2). Catalysed by phosphoglucomutase: HER32_03760.
- UDP-glucose <=> UDP-alpha-D-galactose (R00291, EC 5.1.3.2). Catalysed by UDP-glucose 4-epimerase: galE (HER32_09680).
- D-Glucosamine 6-phosphate => D-Fructose 6-phosphate. D-Glucosamine 6-phosphate + H2O <=> D-Fructose 6-phosphate + Ammonia (R00765, EC 3.5.99.6). Catalysed by glucosamine-6-phosphate deaminase: nagB (HER32_01905).
- UDP-N-acetyl-alpha-D-glucosamine <=> UDP-N-acetyl-D-galactosamine (R00418, EC 5.1.3.7). Catalysed by UDP-N-acetylglucosamine/UDP-N-acetyl-alpha-D-glucosaminouronate 4-epimerase: HER32_09670.
- Chitin => N-Acetyl-D-glucosamine. Chitin + H2O <=> N-Acetyl-D-glucosamine + Chitin (R01206, EC 3.2.1.14). Catalysed by chitinase: HER32_01875, HER32_03080.
- Chitin => Chitobiose. Chitin + H2O <=> Chitobiose + Chitin (R02334, EC 3.2.1.14). Catalysed by chitinase: HER32_01875, HER32_03080.
- Chitobiose => N-Acetyl-D-glucosamine. Chitobiose + H2O <=> 2 N-Acetyl-D-glucosamine (R00022, EC 3.2.1.52). Catalysed by beta-N-acetylhexosaminidase: HER32_15695, HER32_03285; hexosaminidase: HER32_01885, HER32_05515.
- N-Acetylmuramic acid 6-phosphate <=> N-Acetyl-D-glucosamine 6-phosphate. (R)-Lactate + N-Acetyl-D-glucosamine 6-phosphate <=> N-Acetylmuramic acid 6-phosphate + H2O (R08555, EC 4.2.1.126). Catalysed by N-acetylmuramic acid 6-phosphate etherase: murQ (HER32_12970).
- alpha-D-Glucose 6-phosphate <=> beta-D-Fructose 6-phosphate (R02740, EC 5.3.1.9). Catalysed by transaldolase / glucose-6-phosphate isomerase: HER32_03915.
- alpha-D-Glucose 6-phosphate <=> D-Fructose 6-phosphate (R13199, EC 5.3.1.9). Catalysed by transaldolase / glucose-6-phosphate isomerase: HER32_03915.
- 1,4-beta-D-Xylan => D-Xylose. D-Xylose + 1,4-beta-D-Xylan <=> 1,4-beta-D-Xylan + H2O (R01433, EC 3.2.1.37). Catalysed by xylan 1,4-beta-xylosidase: HER32_17445.
- Arabinan => L-Arabinose. Arabinan + H2O <=> Arabinan + L-Arabinose (R01762, EC 3.2.1.55). Catalysed by alpha-L-arabinofuranosidase: HER32_04240.
- D-Fructose => D-Fructose 6-phosphate. ATP + D-Fructose <=> ADP + D-Fructose 6-phosphate (R00760, EC 2.7.1.4). Catalysed by fructokinase: HER32_09850, HER32_00420, HER32_02535.

[Other genes on the map]
- HER32_09685: nucleotide sugar dehydrogenase [K02474; EC 1.1.1.136, 1.1.1.-]
- HER32_18390: Gfo/Idh/MocA family oxidoreductase [K13020; EC 1.1.1.335]
- HER32_18380: DegT/DnrJ/EryC1/StrS family aminotransferase [K13017; EC 2.6.1.98]
- HER32_09690: N-acetyltransferase [K13018; EC 2.3.1.201]
- pseB (HER32_18515): UDP-N-acetylglucosamine 4,6-dehydratase (inverting) [K15894; EC 4.2.1.115]

[Compounds on the reference map, across all species]
UDP-glucose; D-Glucose; UDP-N-acetyl-alpha-D-glucosamine; UDP-alpha-D-galactose; D-Fructose 6-phosphate; D-Fructose; GDP-mannose; D-Glucose 1-phosphate; CMP-N-acetylneuraminate; N-Acetyl-D-glucosamine; D-Mannose; UDP-glucuronate; D-Xylose; UDP-D-xylose; D-Glucuronate; UDP-N-acetyl-D-galactosamine; D-Arabinose; L-Arabinose; alpha-D-Glucose; N-Acetylneuraminate; D-Mannose 6-phosphate; GDP-L-fucose; D-Glucosamine; D-Galacturonate; D-Glucosamine 6-phosphate; N-Acetyl-D-glucosamine 6-phosphate; GDP-glucose; alpha-D-Galactose 1-phosphate; Chitin; ADP-glucose; CDP-glucose; UDP-D-galacturonate; D-Mannose 1-phosphate; N-Acetyl-D-mannosamine; alpha-D-Glucose 6-phosphate; Pectin; Chitosan; UDP-L-arabinose; GDP-D-mannuronate; alpha-D-Galactose; Ferricytochrome b5; Ferrocytochrome b5; L-Fucose; UDP-N-acetylmuramate; N-Acetyl-D-galactosamine; UDP-N-acetyl-D-mannosamine; CDP-4-dehydro-6-deoxy-D-glucose; GDP-4-dehydro-6-deoxy-D-mannose; UDP-apiose; Chitobiose; CDP-abequose; UDP-L-rhamnose; GDP-L-galactose; 1,4-beta-D-Xylan; Arabinan; N-Acetylmuramate; GDP-6-deoxy-D-talose; L-Fucose 1-phosphate; GDP-6-deoxy-D-mannose; N-Glycoloyl-neuraminate; CDP-3,6-dideoxy-D-glucose; CDP-3,6-dideoxy-D-mannose; CMP-N-glycoloylneuraminate; UDP-alpha-D-galactofuranose; beta-L-Arabinose 1-phosphate; 1-Phospho-alpha-D-galacturonate; UDP-4-dehydro-6-deoxy-D-glucose; N-Acetyl-D-mannosamine 6-phosphate; CDP-4-dehydro-3,6-dideoxy-D-glucose; N-Acetyl-alpha-D-glucosamine 1-phosphate; UDP-N-acetyl-2-amino-2-deoxy-D-glucuronate; UDP-2-acetamido-4-dehydro-2,6-dideoxyglucose; UDP-2-acetamido-4-amino-2,4,6-trideoxy-alpha-D-glucose; UDP-N-acetyl-3-(1-carboxyvinyl)-D-glucosamine; D-Glucuronate 1-phosphate; D-Glucosaminide; alpha-D-Glucosamine 1-phosphate; UDP-N-acetyl-D-mannosaminouronate; N-Acetylneuraminate 9-phosphate; D-Galactosamine 6-phosphate; UDP-6-sulfoquinovose; UDP-N-acetyl-D-galactosaminuronic acid; GDP-L-gulose; UDP-L-Ara4N; UDP-L-Ara4FN; UDP-L-Ara4O; Undecaprenyl phosphate alpha-L-Ara4FN; Undecaprenyl phosphate alpha-L-Ara4N; alpha-D-Arabinopyranose 1-phosphate; N-Acetylmuramic acid 6-phosphate; GDP-D-arabinopyranose; CDP-4-dehydro-3,6-dideoxy-D-glucose epimer; CDP-ascarylose; UDP-4-keto-rhamnose; N-Acetyl-alpha-D-galactosamine 1-phosphate; UDP-L-arabinofuranose; UDP-2,3-diacetamido-2,3-dideoxy-alpha-D-glucuronate; UDP-2,3-diacetamido-2,3-dideoxy-alpha-D-mannuronate; 1,6-Anhydro-N-acetyl-beta-muramate; UDP-2-acetamido-2,6-dideoxy-beta-L-arabino-hexos-4-ulose; UDP-4-amino-4,6-dideoxy-N-acetyl-beta-L-altrosamine; UDP-2,4-bis(acetamido)-2,4,6-trideoxy-beta-L-altropyranose; 2,4-Bis(acetamido)-2,4,6-trideoxy-beta-L-altropyranose; Pseudaminic acid; CMP-pseudaminic acid; UDP-N,N'-diacetylbacillosamine; UDP-2-acetamido-3-amino-2,3-dideoxy-alpha-D-glucuronate; UDP-2-acetamido-2-deoxy-alpha-D-ribo-hex-3-uluronate; N,N'-Diacetyllegionaminate; CMP-N,N'-diacetyllegionaminate; 2,4-Diacetamido-2,4,6-trideoxy-D-mannopyranose; GDP-4-amino-4,6-dideoxy-alpha-D-mannose; GDP-4-acetamido-4,6-dideoxy-alpha-D-mannose; 3-Deoxy-D-glycero-D-galacto-non-2-ulopyranosonate; N-Acetylmuramic acid alpha-1-phosphate; 3-Deoxy-D-glycero-D-galacto-non-2-ulopyranosonate 9-phosphate; CMP-3-deoxy-D-glycero-D-galacto-non-2-ulopyranosonate; alpha-D-Galactosamine 1-phosphate

The pathway described above: Amino sugar and nucleotide sugar metabolism - Hymenobacter sp. BT18
KEGG pathway hrs00520
Class: Metabolism > Carbohydrate metabolism

[Modules complete in this genome]
- UDP-Gal biosynthesis, Gal => UDP-Gal (M00554)
- UDP-GlcA/GalA biosynthesis, UDP-Glc => UDP-GlcA => UDP-GalA (M00999)
- GDP-Man biosynthesis, Fru-6P => GDP-Man (M01000)

[Related pathways]
- Glycolysis / Gluconeogenesis; Pentose and glucuronate interconversions; Fructose and mannose metabolism; Galactose metabolism; Ascorbate and aldarate metabolism; Starch and sucrose metabolism; Polyketide sugar unit biosynthesis; Acarbose and validamycin biosynthesis; Lipopolysaccharide biosynthesis; Peptidoglycan biosynthesis
